Cardiolipin Biosynthesis CL(10:0/a-13:0/15:0/i-19:0) (SMP0179205, PW180897)

Organism: Homo sapiens
Category: Metabolic

Reactions among these elements
1. Dihydroxyacetone phosphate + NADH => Glycerol 3-phosphate + NAD; catalysed by Glycerol-3-phosphate dehydrogenase [NAD(+)], cytoplasmic (GPD1)
2. Decanoyl-CoA + Glycerol 3-phosphate => Coenzyme A + LysoPA(10:0/0:0); catalysed by Glycerol-3-phosphate acyltransferase (GPAM), glycerol-3-phosphate acyltransferase
3. LysoPA(10:0/0:0) + Anteisotridecanoyl-CoA => Coenzyme A + PA(10:0/a-13:0); catalysed by 1-Acyl-sn-glycerol-3-phosphate acyltransferase epsilon

Proteins
Glycerol-3-phosphate dehydrogenase [NAD(+)], cytoplasmic (GPD1, P21695); 1-Acyl-sn-glycerol-3-phosphate acyltransferase epsilon (AGPAT5, Q9NUQ2); Phosphatidate cytidylyltransferase 2 (CDS2, O95674); CDP-diacylglycerol--glycerol-3-phosphate 3-phosphatidyltransferase, mitochondrial (PGS1, Q32NB8); Phosphatidylglycerophosphatase and protein-tyrosine phosphatase 1 (PTPMT1, Q8WUK0); Cardiolipin synthase (CRLS1, Q9UJA2); Glycerol-3-phosphate acyltransferase

Genes in the diagram
GPAM

Metabolites
Anteisotridecanoyl-CoA; Coenzyme A; Cytidine monophosphate; Cytidine triphosphate; Decanoyl-CoA; Dihydroxyacetone phosphate; Glycerol 3-phosphate; Hydrogen Ion; LysoPA(10:0/0:0); NAD; NADH; PA(10:0/a-13:0); PG(16:0/16:0); Phosphate; Pyrophosphate; Water

Description
Cardiolipin (CL) is an important component of the inner mitochondrial membrane where it constitutes about 20% of the total lipid composition. It is essential for the optimal function of numerous enzymes that are involved in mitochondrial energy metabolism (Wikipedia). Cardiolipin biosynthesis occurs mainly in the mitochondria, but there also exists an alternative synthesis route for CDP-diacylglycerol that takes place in the endoplasmic reticulum. This second route may supplement this pathway. All membrane-localized enzymes are coloured dark green in the image. First, dihydroxyacetone phosphate (or glycerone phosphate) from glycolysis is used by the cytosolic enzyme glycerol-3-phosphate dehydrogenase [NAD(+)] to synthesize sn-glycerol 3-phosphate. Second, the mitochondrial outer membrane enzyme glycerol-3-phosphate acyltransferase esterifies an acyl-group to the sn-1 position of sn-glycerol 3-phosphate to form 1-acyl-sn-glycerol 3-phosphate (lysophosphatidic acid or LPA). Third, the enzyme 1-acyl-sn-glycerol-3-phosphate acyltransferase converts LPA into phosphatidic acid (PA or 1,2-diacyl-sn-glycerol 3-phosphate) by esterifying an acyl-group to the sn-2 position of the glycerol backbone. PA is then transferred to the inner mitochondrial membrane to continue cardiolipin synthesis. Fourth, magnesium-dependent phosphatidate cytidylyltransferase catalyzes the conversion of PA into CDP-diacylglycerol. Fifth, CDP-diacylglycerol--glycerol-3-phosphate 3-phosphatidyltransferase synthesizes phosphatidylglycerophosphate (PGP). Sixth, phosphatidylglycerophosphatase and protein-tyrosine phosphatase dephosphorylates PGP to form phosphatidylglycerol (PG). Last, cardiolipin synthase catalyzes the synthesis of cardiolipin by transferring a phosphatidyl group from a second CDP-diacylglycerol to PG. It requires a divalent metal cation cofactor.

References
PMID 16678169, PMID 21173190, PMID 22409430, PMID 16460752, PMID 24549054, PMID 7772607, PMID 14702039, PMID 17974005